One subsystem of EMBL GEMs Bacillus megaterium MSP20 1, a genome-scale metabolic model of Bacillus megaterium MSP20 1: 8 reactions and 6 genes.
The model file names no subsystems; reactions are grouped by the subsystem or pathway that their identifiers have in BiGG, VMH, KEGG or MetaCyc, so a group may be only a fragment of its pathway.

1. 4 hydroxyphenylacetate 3 monooxygenase FADH2, EC 1.14.14.9
   Flavin adenine dinucleotide reduced + O2 + 4-Hydroxyphenylacetate => Flavin adenine dinucleotide oxidized + H2O + 3-4-Dihydroxyphenylacetate  (cytosol)
   Genes: WP_026681702.1

2. 3 4 dihydroxyphenylacetate 2 3 dioxygenase, EC 1.13.11.15
   O2 + 3-4-Dihydroxyphenylacetate => H+ + 2-Hydroxy-5-carboxymethylmuconate-Semialdehyde  (cytosol)

3. 4 carboxy 2 hydroxymuconate 6 semialdehyde dehydrogenase, EC 1.2.1.60
   H2O + Nicotinamide adenine dinucleotide + 2-Hydroxy-5-carboxymethylmuconate-Semialdehyde => 2 H+ + Nicotinamide adenine dinucleotide - reduced + 5-Carboxymethyl-2-hydroxymuconate  (cytosol)
   Genes: WP_026680432.1 or WP_026681704.1

4. 5 carboxymethyl 2 hydroxymuconate delta isomerase, EC 5.3.3.10
   5-Carboxymethyl-2-hydroxymuconate => 5-Carboxy-2-oxohept-3-enedioate  (cytosol)
   Genes: WP_026681709.1

5. 5 carboxy 2 oxohept 3 enedioate decarboxylation
   H+ + 5-Carboxy-2-oxohept-3-enedioate => CO2 + 2-Hydroxyhepta-2-4-dienedioate  (cytosol)
   Genes: WP_026681642.1 or WP_026681707.1

6. 2hh24dd hydratase
   H2O + 2-Hydroxyhepta-2-4-dienedioate => 4-Hydroxy-2-ketopimelate  (cytosol)

7. 4h2kpi Lyase, EC 4.1.2.52
   4-Hydroxy-2-ketopimelate => Pyruvate + Succinic semialdehyde  (cytosol)

8. 4 hydroxyphenylacetate 3 monooxygenase nadh, EC 1.14.14.9
   H+ + Nicotinamide adenine dinucleotide - reduced + O2 + 4-Hydroxyphenylacetate => H2O + Nicotinamide adenine dinucleotide + 3-4-Dihydroxyphenylacetate  (cytosol)
   Genes: WP_026681702.1

Genes: WP_026681702.1, WP_026680432.1, WP_026681704.1, WP_026681709.1, WP_026681642.1, WP_026681707.1

Subsystem: 4 hydroxyphenylacetate catabolism